Nitrogen metabolism - Synechococcus sp. LTW-R
KEGG pathway sylt00910
Organism: Synechococcus sp. LTW-R (Prokaryotes > Bacteria > Cyanobacteriota > Synechococcus)
Genes are placed on KEGG's reference pathway by orthology. The organism may not use every step.
Only part of this genome's gene assignments is listed here.
Class: Metabolism > Energy metabolism

## Reactions
- Ammonia => L-Glutamine. ATP + L-Glutamate + Ammonia <=> ADP + Orthophosphate + L-Glutamine (R00253, EC 6.3.1.2). Catalysed by glutamine synthetase: glnA (H0O22_03115).
